Fatty acid elongation in Mycobacterium saskatchewanense
Subsystem of 220927.3 (emmamglass/ProbioticsAndWomensHealth), a genome-scale metabolic model of Mycobacterium saskatchewanense. It holds 25 reactions and 70 genes.
The model file names no subsystems; reactions are grouped by the subsystem or pathway that their identifiers have in BiGG, VMH, KEGG or MetaCyc, so a group may be only a fragment of its pathway.
Identifiers like mav:MAV_2127 are KEGG genes, often of other species, which seem to stand in for this genome's matching genes.

1. 3-ketoacyl-CoA thiolase (rxn19982_c), EC 2.3.1.16
   3-Oxododecanoyl-CoA + CoA <-> Acetyl-CoA + Decanoyl-CoA  (cytosol)
   Genes: mav:MAV_2127 or mav:MAV_3681 or mshg:MSG_01227 or ahg:AHOG_11035 or mpa:MAP_0724 or mpa:MAP_2646c

2. Acetyl-Coa C-Acyltransferase, Putative / 3-Ketoacyl-Coa Thiolase, Putative (rxn19980_c), EC 2.3.1.16, 2.3.1.9
   Acetyl-CoA + Butyryl-CoA <-> 3-Oxohexanoyl-CoA + CoA  (cytosol)
   Genes: mav:MAV_2127 or mit:OCO_16350 or bpc:BPTD_2517 or fal:FRAAL2509 or dgi:Desgi_0469 or mav:MAV_3681 or mli:MULP_04608 or sjp:SJA_C1-02090 or asd:AS9A_0436 or abf:AMK58_22500 or barc:AOA65_0022 or mmal:CKJ54_12135 or mia:OCU_09120 or gah:GAH_00625 or mcv:BN43_20310 or mit:OCO_05460 or ase:ACPL_5738 or mav:MAV_0604 or mit:OCO_05250 or mshg:MSG_01227 or ahg:AHOG_11035 or dgi:Desgi_1151 or mav:MAV_5069 or mav:MAV_5081 or mav:MAV_1544 or mcx:BN42_10287 or mpa:MAP_0724 or gry:D7I44_06115 or reh:H16_A2148 or mxe:MYXE_12550 or mabl:MMASJCM_1016 or mpa:MAP_2646c or nno:NONO_c37230

3. 3-Hydroxyacyl-Coa Dehydrogenase (C6:0) (rxn34734_c), EC 1.1.1.211, 1.1.1.35
   NADH + H+ + 3-Oxohexanoyl-CoA <-> NAD + (S)-Hydroxyhexanoyl-CoA  (cytosol)
   Genes: mfj:MFLOJ_44180 or ngv:CDO52_07320 or cbw:RR42_s3042

4. Enoyl-Coa Hydratase (C6:0) (rxn34728_c), EC 4.2.1.-, 4.2.1.17, 4.2.1.74
   (S)-Hydroxyhexanoyl-CoA <-> (2E)-Hexenoyl-CoA + H2O  (cytosol)
   Genes: mye:AB431_01850 or mchi:AN480_06085 or mit:OCO_09560 or mia:OCU_17660 or mfj:MFLOJ_07070 or mmal:CKJ54_15700 or mir:OCQ_45030 or fri:FraEuI1c_5537 or mpa:MAP_1486c or mao:MAP4_1428 or mpa:MAP_3949c or mkn:MKAN_24845 or sdf:ACG33_12435 or mav:MAV_1195 or mmal:CKJ54_14460 or aef:GEV26_04320 or mavi:RC58_16325 or mav:MAV_1028 or mmv:MYCMA_0431 or mao:MAP4_4227 or mmm:W7S_02540 or mit:OCO_28130 or mav:MAV_1283 or mcht:MCHIJ_42380 or myo:OEM_37940 or mfj:MFLOJ_44180 or dex:HWD60_13890 or mkn:MKAN_13990 or mav:MAV_1196 or mit:OCO_07210 or mit:OCO_34050 or mhad:B586_01225 or mfj:MFLOJ_41210 or mkn:MKAN_19490 or ngv:CDO52_07320

5. Trans-Hex-2-Enoyl-Coa Reductase (rxn32210_c), EC 1.3.1.38, 1.3.1.8
   NADPH + H+ + (2E)-Hexenoyl-CoA <-> NADP + Hexanoyl-CoA  (cytosol)
   Genes: amu:Amuc_1190

6. Acetyl-Coa C-Acyltransferase, Putative / 3-Ketoacyl-Coa Thiolase, Putative (rxn19989_c), EC 2.3.1.16
   Acetyl-CoA + Hexanoyl-CoA <-> 3-Oxooctanoyl-CoA + CoA  (cytosol)
   Genes: mav:MAV_2127 or mav:MAV_3681 or mshg:MSG_01227 or ahg:AHOG_11035 or mpa:MAP_0724 or mpa:MAP_2646c

7. 3-Hydroxyacyl-Coa Dehydrogenase (C8:0) (rxn34735_c), EC 1.1.1.211, 1.1.1.35
   NADH + H+ + 3-Oxooctanoyl-CoA <-> NAD + (S)-Hydroxyoctanoyl-CoA  (cytosol)
   Genes: mfj:MFLOJ_44180 or ngv:CDO52_07320 or cbw:RR42_s3042

8. Enoyl-Coa Hydratase (C8:0) (rxn34729_c), EC 4.2.1.17, 4.2.1.74
   (S)-Hydroxyoctanoyl-CoA <-> (2E)-Octenoyl-CoA + H2O  (cytosol)
   Genes: mye:AB431_01850 or mchi:AN480_06085 or mit:OCO_09560 or mia:OCU_17660 or mfj:MFLOJ_07070 or mmal:CKJ54_15700 or mir:OCQ_45030 or fri:FraEuI1c_5537 or mpa:MAP_1486c or mao:MAP4_1428 or mpa:MAP_3949c or mkn:MKAN_24845 or sdf:ACG33_12435 or mav:MAV_1195 or mmal:CKJ54_14460 or aef:GEV26_04320 or mavi:RC58_16325 or mav:MAV_1028 or mmv:MYCMA_0431 or mao:MAP4_4227 or mmm:W7S_02540 or mit:OCO_28130 or mav:MAV_1283 or mcht:MCHIJ_42380 or myo:OEM_37940 or mfj:MFLOJ_44180 or dex:HWD60_13890 or mkn:MKAN_13990 or mav:MAV_1196 or mit:OCO_07210 or mit:OCO_34050 or mhad:B586_01225 or mfj:MFLOJ_41210 or mkn:MKAN_19490 or ngv:CDO52_07320

9. Trans-Oct-2-Enoyl-Coa Reductase (rxn33327_c), EC 1.3.1.38, 1.3.1.8
   NADPH + H+ + (2E)-Octenoyl-CoA <-> NADP + Octanoyl-CoA  (cytosol)
   Genes: amu:Amuc_1190

10. 3-ketoacyl-CoA thiolase (rxn19988_c), EC 2.3.1.16
   3-Oxodecanoyl-CoA + CoA <-> Acetyl-CoA + Octanoyl-CoA  (cytosol)
   Genes: mav:MAV_2127 or mav:MAV_3681 or mshg:MSG_01227 or ahg:AHOG_11035 or mpa:MAP_0724 or mpa:MAP_2646c

11. 3-ketoacyl-CoA thiolase (rxn19979_c), EC 2.3.1.155, 2.3.1.16
   3-Oxopalmitoyl-CoA + CoA <-> Acetyl-CoA + Myristoyl-CoA  (cytosol)
   Genes: mav:MAV_2127 or mav:MAV_3681 or mshg:MSG_01227 or ahg:AHOG_11035 or mpa:MAP_0724 or mpa:MAP_2646c

12. 3-ketoacyl-CoA thiolase (rxn19986_c), EC 2.3.1.16
   3-Oxotetradecanoyl-CoA + CoA <-> Acetyl-CoA + Lauroyl-CoA  (cytosol)
   Genes: mav:MAV_2127 or mav:MAV_3681 or mshg:MSG_01227 or ahg:AHOG_11035 or mpa:MAP_0724 or mpa:MAP_2646c

13. NADPH-dependent trans-2-enoyl-CoA reductase (rxn38811_c), EC 1.3.1.38, 1.3.1.8
   NADP + Lauroyl-CoA <-> NADPH + H+ + (2E)-Dodecenoyl-CoA  (cytosol)
   Genes: amu:Amuc_1190

14. Enoyl-Coa Hydratase (C12:0) (rxn34731_c), EC 4.2.1.17, 4.2.1.74
   (S)-3-Hydroxydodecanoyl-CoA <-> (2E)-Dodecenoyl-CoA + H2O  (cytosol)
   Genes: mye:AB431_01850 or mchi:AN480_06085 or mit:OCO_09560 or mia:OCU_17660 or mfj:MFLOJ_07070 or mmal:CKJ54_15700 or mir:OCQ_45030 or fri:FraEuI1c_5537 or mpa:MAP_1486c or mao:MAP4_1428 or mpa:MAP_3949c or mkn:MKAN_24845 or sdf:ACG33_12435 or mav:MAV_1195 or mmal:CKJ54_14460 or aef:GEV26_04320 or mavi:RC58_16325 or mav:MAV_1028 or mmv:MYCMA_0431 or mao:MAP4_4227 or mmm:W7S_02540 or mit:OCO_28130 or mav:MAV_1283 or mcht:MCHIJ_42380 or myo:OEM_37940 or mfj:MFLOJ_44180 or dex:HWD60_13890 or mkn:MKAN_13990 or mav:MAV_1196 or mit:OCO_07210 or mit:OCO_34050 or mhad:B586_01225 or mfj:MFLOJ_41210 or mkn:MKAN_19490 or ngv:CDO52_07320

15. Trans-Tetradec-2-Enoyl-Coa Reductase (rxn32850_c), EC 1.3.1.38, 1.3.1.8
   NADPH + H+ + (2E)-Tetradecenoyl-CoA <-> NADP + Myristoyl-CoA  (cytosol)
   Genes: amu:Amuc_1190

16. Trans-Dec-2-Enoyl-Coa Reductase (rxn32093_c), EC 1.3.1.38, 1.3.1.8
   NADPH + H+ + (2E)-Decenoyl-CoA <-> NADP + Decanoyl-CoA  (cytosol)
   Genes: amu:Amuc_1190

17. 3-Hydroxyacyl-Coa Dehydrogenase (C12:0) (rxn34737_c), EC 1.1.1.211, 1.1.1.35
   NADH + H+ + 3-Oxododecanoyl-CoA <-> NAD + (S)-3-Hydroxydodecanoyl-CoA  (cytosol)
   Genes: mfj:MFLOJ_44180 or ngv:CDO52_07320 or cbw:RR42_s3042

18. 3-Hydroxyacyl-Coa Dehydrogenase (C14:0) (rxn34738_c), EC 1.1.1.211, 1.1.1.35
   NADH + H+ + 3-Oxotetradecanoyl-CoA <-> NAD + (S)-3-Hydroxytetradecanoyl-CoA  (cytosol)
   Genes: mfj:MFLOJ_44180 or ngv:CDO52_07320 or cbw:RR42_s3042

19. Enoyl-Coa Hydratase (C14:0) (rxn34732_c), EC 4.2.1.17, 4.2.1.74
   (S)-3-Hydroxytetradecanoyl-CoA <-> (2E)-Tetradecenoyl-CoA + H2O  (cytosol)
   Genes: mye:AB431_01850 or mchi:AN480_06085 or mit:OCO_09560 or mia:OCU_17660 or mfj:MFLOJ_07070 or mmal:CKJ54_15700 or mir:OCQ_45030 or fri:FraEuI1c_5537 or mpa:MAP_1486c or mao:MAP4_1428 or mpa:MAP_3949c or mkn:MKAN_24845 or sdf:ACG33_12435 or mav:MAV_1195 or mmal:CKJ54_14460 or aef:GEV26_04320 or mavi:RC58_16325 or mav:MAV_1028 or mmv:MYCMA_0431 or mao:MAP4_4227 or mmm:W7S_02540 or mit:OCO_28130 or mav:MAV_1283 or mcht:MCHIJ_42380 or myo:OEM_37940 or mfj:MFLOJ_44180 or dex:HWD60_13890 or mkn:MKAN_13990 or mav:MAV_1196 or mit:OCO_07210 or mit:OCO_34050 or mhad:B586_01225 or mfj:MFLOJ_41210 or mkn:MKAN_19490 or ngv:CDO52_07320

20. 3-Hydroxyacyl-Coa Dehydrogenase (C16:0) (rxn34739_c), EC 1.1.1.211, 1.1.1.35
   NADH + H+ + 3-Oxopalmitoyl-CoA <-> NAD + (S)-3-Hydroxyhexadecanoyl-CoA  (cytosol)
   Genes: mfj:MFLOJ_44180 or ngv:CDO52_07320 or cbw:RR42_s3042

21. Enoyl-Coa Hydratase (C16:0) (rxn34733_c), EC 4.2.1.17, 4.2.1.74
   (S)-3-Hydroxyhexadecanoyl-CoA <-> (2E)-Hexadecenoyl-CoA + H2O  (cytosol)
   Genes: mye:AB431_01850 or mchi:AN480_06085 or mit:OCO_09560 or mia:OCU_17660 or mfj:MFLOJ_07070 or mmal:CKJ54_15700 or mir:OCQ_45030 or fri:FraEuI1c_5537 or mpa:MAP_1486c or mao:MAP4_1428 or mpa:MAP_3949c or mkn:MKAN_24845 or sdf:ACG33_12435 or mav:MAV_1195 or mmal:CKJ54_14460 or aef:GEV26_04320 or mavi:RC58_16325 or mav:MAV_1028 or mmv:MYCMA_0431 or mao:MAP4_4227 or mmm:W7S_02540 or mit:OCO_28130 or mav:MAV_1283 or mcht:MCHIJ_42380 or myo:OEM_37940 or mfj:MFLOJ_44180 or dex:HWD60_13890 or mkn:MKAN_13990 or mav:MAV_1196 or mit:OCO_07210 or mit:OCO_34050 or mhad:B586_01225 or mfj:MFLOJ_41210 or mkn:MKAN_19490 or ngv:CDO52_07320

22. Hexadecanoyl-Coa:Nadp+ Trans-2-Oxidoreductase; (rxn33082_c), EC 1.3.1.38, 1.3.1.8
   NADPH + H+ + (2E)-Hexadecenoyl-CoA <-> NADP + Palmitoyl-CoA  (cytosol)
   Genes: amu:Amuc_1190

23. (3S)-3-Hydroxyacyl-CoA hydro-lyase (rxn06216_c), EC 4.2.1.-, 4.2.1.134, 4.2.1.17
   (S)-3-Hydroxyacyl-CoA <-> H2O + trans-2-Enoyl-CoA  (cytosol)
   Genes: dex:HWD60_13890

24. 3-Hydroxyacyl-Coa Dehydrogenase (C10:0) (rxn34736_c), EC 1.1.1.211, 1.1.1.35
   NADH + H+ + 3-Oxodecanoyl-CoA <-> NAD + (S)-Hydroxydecanoyl-CoA  (cytosol)
   Genes: cbw:RR42_s3042

25. Enoyl-Coa Hydratase (C10:0) (rxn34730_c), EC 4.2.1.17, 4.2.1.74
   (S)-Hydroxydecanoyl-CoA <-> (2E)-Decenoyl-CoA + H2O  (cytosol)
   Genes: mye:AB431_01850 or mchi:AN480_06085 or mit:OCO_09560 or mia:OCU_17660 or mfj:MFLOJ_07070 or mmal:CKJ54_15700 or mir:OCQ_45030 or fri:FraEuI1c_5537 or mpa:MAP_1486c or mao:MAP4_1428 or mpa:MAP_3949c or mkn:MKAN_24845 or sdf:ACG33_12435 or mav:MAV_1195 or mmal:CKJ54_14460 or aef:GEV26_04320 or mavi:RC58_16325 or mav:MAV_1028 or mmv:MYCMA_0431 or mao:MAP4_4227 or mmm:W7S_02540 or mit:OCO_28130 or mav:MAV_1283 or mcht:MCHIJ_42380 or myo:OEM_37940 or mfj:MFLOJ_44180 or dex:HWD60_13890 or mkn:MKAN_13990 or mav:MAV_1196 or mit:OCO_07210 or mit:OCO_34050 or mhad:B586_01225 or mfj:MFLOJ_41210 or mkn:MKAN_19490 or ngv:CDO52_07320

Genes: mye:AB431_01850, mchi:AN480_06085, mit:OCO_09560, mia:OCU_17660, mfj:MFLOJ_07070, mmal:CKJ54_15700, mir:OCQ_45030, fri:FraEuI1c_5537, mpa:MAP_1486c, mao:MAP4_1428, mpa:MAP_3949c, mkn:MKAN_24845, sdf:ACG33_12435, mav:MAV_1195, mmal:CKJ54_14460, aef:GEV26_04320, mavi:RC58_16325, mav:MAV_1028, mmv:MYCMA_0431, mao:MAP4_4227, mmm:W7S_02540, mit:OCO_28130, mav:MAV_1283, mcht:MCHIJ_42380, myo:OEM_37940, mfj:MFLOJ_44180, dex:HWD60_13890, mkn:MKAN_13990, mav:MAV_1196, mit:OCO_07210, mit:OCO_34050, mhad:B586_01225, mfj:MFLOJ_41210, mkn:MKAN_19490, ngv:CDO52_07320, mav:MAV_2127, mav:MAV_3681, mshg:MSG_01227, ahg:AHOG_11035, mpa:MAP_0724, mpa:MAP_2646c, mit:OCO_16350, bpc:BPTD_2517, fal:FRAAL2509, dgi:Desgi_0469, mli:MULP_04608, sjp:SJA_C1-02090, asd:AS9A_0436, abf:AMK58_22500, barc:AOA65_0022, mmal:CKJ54_12135, mia:OCU_09120, gah:GAH_00625, mcv:BN43_20310, mit:OCO_05460, ase:ACPL_5738, mav:MAV_0604, mit:OCO_05250, dgi:Desgi_1151, mav:MAV_5069, mav:MAV_5081, mav:MAV_1544, mcx:BN42_10287, gry:D7I44_06115, reh:H16_A2148, mxe:MYXE_12550, mabl:MMASJCM_1016, nno:NONO_c37230, amu:Amuc_1190, cbw:RR42_s3042